Organism: Homo sapiens

## Associated metabolites
TG(14:1(9Z)/18:2(9Z,12Z)/16:1(9Z)) (PMID 12235169); TG(14:1(9Z)/18:2(9Z,12Z)/18:1(11Z)) (PMID 12235169); TG(14:1(9Z)/18:2(9Z,12Z)/18:1(9Z)) (PMID 12235169); TG(14:1(9Z)/18:2(9Z,12Z)/20:1(11Z)) (PMID 12235169); TG(14:1(9Z)/18:2(9Z,12Z)/20:3(5Z,8Z,11Z)) (PMID 12235169); TG(14:1(9Z)/18:2(9Z,12Z)/22:1(13Z)) (PMID 12235169); TG(14:1(9Z)/18:2(9Z,12Z)/24:1(15Z)) (PMID 12235169); TG(14:1(9Z)/18:2(9Z,12Z)/18:2(9Z,12Z)) (PMID 12235169); TG(14:1(9Z)/18:2(9Z,12Z)/18:3(6Z,9Z,12Z)) (PMID 12235169); TG(14:1(9Z)/18:2(9Z,12Z)/20:2n6) (PMID 12235169); TG(14:1(9Z)/18:2(9Z,12Z)/20:3n6) (PMID 12235169); TG(14:1(9Z)/18:2(9Z,12Z)/20:4(5Z,8Z,11Z,14Z)) (PMID 12235169); TG(14:1(9Z)/18:2(9Z,12Z)/22:2(13Z,16Z)) (PMID 12235169); TG(14:1(9Z)/18:2(9Z,12Z)/22:4(7Z,10Z,13Z,16Z)) (PMID 12235169); TG(14:1(9Z)/18:2(9Z,12Z)/22:5(4Z,7Z,10Z,13Z,16Z)) (PMID 12235169); TG(14:1(9Z)/18:2(9Z,12Z)/18:3(9Z,12Z,15Z)) (PMID 12235169); TG(14:1(9Z)/18:2(9Z,12Z)/18:4(6Z,9Z,12Z,15Z)) (PMID 12235169); TG(14:1(9Z)/18:2(9Z,12Z)/20:4(8Z,11Z,14Z,17Z)) (PMID 12235169); TG(14:1(9Z)/18:2(9Z,12Z)/20:5(5Z,8Z,11Z,14Z,17Z)) (PMID 12235169); TG(14:1(9Z)/18:2(9Z,12Z)/22:5(7Z,10Z,13Z,16Z,19Z)) (PMID 12235169); TG(14:1(9Z)/18:2(9Z,12Z)/22:6(4Z,7Z,10Z,13Z,16Z,19Z)) (PMID 12235169); TG(14:1(9Z)/18:2(9Z,12Z)/O-18:0) (PMID 12235169); TG(14:1(9Z)/18:3(6Z,9Z,12Z)/14:1(9Z)) (PMID 12235169); TG(14:1(9Z)/18:3(6Z,9Z,12Z)/16:1(9Z)) (PMID 12235169); TG(14:1(9Z)/18:3(6Z,9Z,12Z)/18:1(11Z)) (PMID 12235169); TG(14:1(9Z)/18:3(6Z,9Z,12Z)/18:1(9Z)) (PMID 12235169); TG(14:1(9Z)/18:3(6Z,9Z,12Z)/20:1(11Z)) (PMID 12235169); TG(14:1(9Z)/18:3(6Z,9Z,12Z)/20:3(5Z,8Z,11Z)) (PMID 12235169); TG(14:1(9Z)/18:3(6Z,9Z,12Z)/22:1(13Z)) (PMID 12235169); TG(14:1(9Z)/18:3(6Z,9Z,12Z)/24:1(15Z)) (PMID 12235169); TG(14:1(9Z)/18:3(6Z,9Z,12Z)/18:2(9Z,12Z)) (PMID 12235169); TG(14:1(9Z)/18:3(6Z,9Z,12Z)/18:3(6Z,9Z,12Z)) (PMID 12235169); TG(14:1(9Z)/18:3(6Z,9Z,12Z)/20:2n6) (PMID 12235169); TG(14:1(9Z)/18:3(6Z,9Z,12Z)/20:3n6) (PMID 12235169); TG(14:1(9Z)/18:3(6Z,9Z,12Z)/20:4(5Z,8Z,11Z,14Z)) (PMID 12235169); TG(14:1(9Z)/18:3(6Z,9Z,12Z)/22:2(13Z,16Z)) (PMID 12235169); TG(14:1(9Z)/18:3(6Z,9Z,12Z)/22:4(7Z,10Z,13Z,16Z)) (PMID 12235169); TG(14:1(9Z)/18:3(6Z,9Z,12Z)/22:5(4Z,7Z,10Z,13Z,16Z)) (PMID 12235169); TG(14:1(9Z)/18:3(6Z,9Z,12Z)/18:3(9Z,12Z,15Z)) (PMID 12235169); TG(14:1(9Z)/18:3(6Z,9Z,12Z)/18:4(6Z,9Z,12Z,15Z)) (PMID 12235169); TG(14:1(9Z)/18:3(6Z,9Z,12Z)/20:4(8Z,11Z,14Z,17Z)) (PMID 12235169); TG(14:1(9Z)/18:3(6Z,9Z,12Z)/20:5(5Z,8Z,11Z,14Z,17Z)) (PMID 12235169); TG(14:1(9Z)/18:3(6Z,9Z,12Z)/22:5(7Z,10Z,13Z,16Z,19Z)) (PMID 12235169); TG(14:1(9Z)/18:3(6Z,9Z,12Z)/22:6(4Z,7Z,10Z,13Z,16Z,19Z)) (PMID 12235169); TG(14:1(9Z)/18:3(6Z,9Z,12Z)/O-18:0) (PMID 12235169); TG(14:1(9Z)/20:2n6/14:1(9Z)) (PMID 12235169); TG(14:1(9Z)/20:2n6/16:1(9Z)) (PMID 12235169); TG(14:1(9Z)/20:2n6/18:1(11Z)) (PMID 12235169); TG(14:1(9Z)/20:2n6/18:1(9Z)) (PMID 12235169); TG(14:1(9Z)/20:2n6/20:1(11Z)) (PMID 12235169); TG(14:1(9Z)/20:2n6/20:3(5Z,8Z,11Z)) (PMID 12235169); TG(14:1(9Z)/20:2n6/22:1(13Z)) (PMID 12235169); TG(14:1(9Z)/20:2n6/24:1(15Z)) (PMID 12235169); TG(14:1(9Z)/20:2n6/18:2(9Z,12Z)) (PMID 12235169); TG(14:1(9Z)/20:2n6/18:3(6Z,9Z,12Z)) (PMID 12235169); TG(14:1(9Z)/20:2n6/20:2n6) (PMID 12235169); TG(14:1(9Z)/20:2n6/20:3n6) (PMID 12235169); TG(14:1(9Z)/20:2n6/20:4(5Z,8Z,11Z,14Z)) (PMID 12235169); TG(14:1(9Z)/20:2n6/22:2(13Z,16Z)) (PMID 12235169); TG(14:1(9Z)/20:2n6/22:4(7Z,10Z,13Z,16Z)) (PMID 12235169); TG(14:1(9Z)/20:2n6/22:5(4Z,7Z,10Z,13Z,16Z)) (PMID 12235169); TG(14:1(9Z)/20:2n6/18:3(9Z,12Z,15Z)) (PMID 12235169); TG(14:1(9Z)/20:2n6/18:4(6Z,9Z,12Z,15Z)) (PMID 12235169); TG(14:1(9Z)/20:2n6/20:4(8Z,11Z,14Z,17Z)) (PMID 12235169); TG(14:1(9Z)/20:2n6/20:5(5Z,8Z,11Z,14Z,17Z)) (PMID 12235169); TG(14:1(9Z)/20:2n6/22:5(7Z,10Z,13Z,16Z,19Z)) (PMID 12235169); TG(14:1(9Z)/20:2n6/22:6(4Z,7Z,10Z,13Z,16Z,19Z)) (PMID 12235169); TG(14:1(9Z)/20:2n6/O-18:0) (PMID 12235169); TG(14:1(9Z)/20:3n6/14:1(9Z)) (PMID 12235169); TG(14:1(9Z)/20:3n6/16:1(9Z)) (PMID 12235169); TG(14:1(9Z)/20:3n6/18:1(11Z)) (PMID 12235169); TG(14:1(9Z)/20:3n6/18:1(9Z)) (PMID 12235169); TG(14:1(9Z)/20:3n6/20:1(11Z)) (PMID 12235169); TG(14:1(9Z)/20:3n6/20:3(5Z,8Z,11Z)) (PMID 12235169); TG(14:1(9Z)/20:3n6/22:1(13Z)) (PMID 12235169); TG(14:1(9Z)/20:3n6/24:1(15Z)) (PMID 12235169); TG(14:1(9Z)/20:3n6/18:2(9Z,12Z)) (PMID 12235169); TG(14:1(9Z)/20:3n6/18:3(6Z,9Z,12Z)) (PMID 12235169); TG(14:1(9Z)/20:3n6/20:2n6) (PMID 12235169); TG(14:1(9Z)/20:3n6/20:3n6) (PMID 12235169); TG(14:1(9Z)/20:3n6/20:4(5Z,8Z,11Z,14Z)) (PMID 12235169); TG(14:1(9Z)/20:3n6/22:2(13Z,16Z)) (PMID 12235169); TG(14:1(9Z)/20:3n6/22:4(7Z,10Z,13Z,16Z)) (PMID 12235169); TG(14:1(9Z)/20:3n6/22:5(4Z,7Z,10Z,13Z,16Z)) (PMID 12235169); TG(14:1(9Z)/20:3n6/18:3(9Z,12Z,15Z)) (PMID 12235169); TG(14:1(9Z)/20:3n6/18:4(6Z,9Z,12Z,15Z)) (PMID 12235169); TG(14:1(9Z)/20:3n6/20:4(8Z,11Z,14Z,17Z)) (PMID 12235169); TG(14:1(9Z)/20:3n6/20:5(5Z,8Z,11Z,14Z,17Z)) (PMID 12235169); TG(14:1(9Z)/20:3n6/22:5(7Z,10Z,13Z,16Z,19Z)) (PMID 12235169); TG(14:1(9Z)/20:3n6/22:6(4Z,7Z,10Z,13Z,16Z,19Z)) (PMID 12235169); TG(14:1(9Z)/20:3n6/O-18:0) (PMID 12235169); TG(14:1(9Z)/20:4(5Z,8Z,11Z,14Z)/14:1(9Z)) (PMID 12235169); TG(14:1(9Z)/20:4(5Z,8Z,11Z,14Z)/16:1(9Z)) (PMID 12235169); TG(14:1(9Z)/20:4(5Z,8Z,11Z,14Z)/18:1(11Z)) (PMID 12235169); TG(14:1(9Z)/20:4(5Z,8Z,11Z,14Z)/18:1(9Z)) (PMID 12235169); TG(14:1(9Z)/20:4(5Z,8Z,11Z,14Z)/20:1(11Z)) (PMID 12235169); TG(14:1(9Z)/20:4(5Z,8Z,11Z,14Z)/20:3(5Z,8Z,11Z)) (PMID 12235169); TG(14:1(9Z)/20:4(5Z,8Z,11Z,14Z)/22:1(13Z)) (PMID 12235169); TG(14:1(9Z)/20:4(5Z,8Z,11Z,14Z)/24:1(15Z)) (PMID 12235169); TG(14:1(9Z)/20:4(5Z,8Z,11Z,14Z)/18:2(9Z,12Z)) (PMID 12235169); TG(14:1(9Z)/20:4(5Z,8Z,11Z,14Z)/18:3(6Z,9Z,12Z)) (PMID 12235169); TG(14:1(9Z)/20:4(5Z,8Z,11Z,14Z)/20:2n6) (PMID 12235169); TG(14:1(9Z)/20:4(5Z,8Z,11Z,14Z)/20:3n6) (PMID 12235169); TG(14:1(9Z)/20:4(5Z,8Z,11Z,14Z)/20:4(5Z,8Z,11Z,14Z)) (PMID 12235169); TG(14:1(9Z)/20:4(5Z,8Z,11Z,14Z)/22:2(13Z,16Z)) (PMID 12235169); TG(14:1(9Z)/20:4(5Z,8Z,11Z,14Z)/22:4(7Z,10Z,13Z,16Z)) (PMID 12235169); TG(14:1(9Z)/20:4(5Z,8Z,11Z,14Z)/22:5(4Z,7Z,10Z,13Z,16Z)) (PMID 12235169); TG(14:1(9Z)/20:4(5Z,8Z,11Z,14Z)/18:3(9Z,12Z,15Z)) (PMID 12235169); TG(14:1(9Z)/20:4(5Z,8Z,11Z,14Z)/18:4(6Z,9Z,12Z,15Z)) (PMID 12235169); TG(14:1(9Z)/20:4(5Z,8Z,11Z,14Z)/20:4(8Z,11Z,14Z,17Z)) (PMID 12235169); TG(14:1(9Z)/20:4(5Z,8Z,11Z,14Z)/20:5(5Z,8Z,11Z,14Z,17Z)) (PMID 12235169); TG(14:1(9Z)/20:4(5Z,8Z,11Z,14Z)/22:5(7Z,10Z,13Z,16Z,19Z)) (PMID 12235169); TG(14:1(9Z)/20:4(5Z,8Z,11Z,14Z)/22:6(4Z,7Z,10Z,13Z,16Z,19Z)) (PMID 12235169); TG(14:1(9Z)/20:4(5Z,8Z,11Z,14Z)/O-18:0) (PMID 12235169); TG(14:1(9Z)/22:2(13Z,16Z)/14:1(9Z)) (PMID 12235169); TG(14:1(9Z)/22:2(13Z,16Z)/16:1(9Z)) (PMID 12235169); TG(14:1(9Z)/22:2(13Z,16Z)/18:1(11Z)) (PMID 12235169); TG(14:1(9Z)/22:2(13Z,16Z)/18:1(9Z)) (PMID 12235169); TG(14:1(9Z)/22:2(13Z,16Z)/20:1(11Z)) (PMID 12235169); TG(14:1(9Z)/22:2(13Z,16Z)/20:3(5Z,8Z,11Z)) (PMID 12235169); TG(14:1(9Z)/22:2(13Z,16Z)/22:1(13Z)) (PMID 12235169); TG(14:1(9Z)/22:2(13Z,16Z)/24:1(15Z)) (PMID 12235169); TG(14:1(9Z)/22:2(13Z,16Z)/18:2(9Z,12Z)) (PMID 12235169); TG(14:1(9Z)/22:2(13Z,16Z)/18:3(6Z,9Z,12Z)) (PMID 12235169); TG(14:1(9Z)/22:2(13Z,16Z)/20:2n6) (PMID 12235169); TG(14:1(9Z)/22:2(13Z,16Z)/20:3n6) (PMID 12235169); TG(14:1(9Z)/22:2(13Z,16Z)/20:4(5Z,8Z,11Z,14Z)) (PMID 12235169); TG(14:1(9Z)/22:2(13Z,16Z)/22:2(13Z,16Z)) (PMID 12235169); TG(14:1(9Z)/22:2(13Z,16Z)/22:4(7Z,10Z,13Z,16Z)) (PMID 12235169); TG(14:1(9Z)/22:2(13Z,16Z)/22:5(4Z,7Z,10Z,13Z,16Z)) (PMID 12235169); TG(14:1(9Z)/22:2(13Z,16Z)/18:3(9Z,12Z,15Z)) (PMID 12235169); TG(14:1(9Z)/22:2(13Z,16Z)/18:4(6Z,9Z,12Z,15Z)) (PMID 12235169); TG(14:1(9Z)/22:2(13Z,16Z)/20:4(8Z,11Z,14Z,17Z)) (PMID 12235169); TG(14:1(9Z)/22:2(13Z,16Z)/20:5(5Z,8Z,11Z,14Z,17Z)) (PMID 12235169); TG(14:1(9Z)/22:2(13Z,16Z)/22:5(7Z,10Z,13Z,16Z,19Z)) (PMID 12235169); TG(14:1(9Z)/22:2(13Z,16Z)/22:6(4Z,7Z,10Z,13Z,16Z,19Z)) (PMID 12235169); TG(14:1(9Z)/22:2(13Z,16Z)/O-18:0) (PMID 12235169); TG(14:1(9Z)/22:4(7Z,10Z,13Z,16Z)/14:1(9Z)) (PMID 12235169); TG(14:1(9Z)/22:4(7Z,10Z,13Z,16Z)/16:1(9Z)) (PMID 12235169); TG(14:1(9Z)/22:4(7Z,10Z,13Z,16Z)/18:1(11Z)) (PMID 12235169); TG(14:1(9Z)/22:4(7Z,10Z,13Z,16Z)/18:1(9Z)) (PMID 12235169); TG(14:1(9Z)/22:4(7Z,10Z,13Z,16Z)/20:1(11Z)) (PMID 12235169); TG(14:1(9Z)/22:4(7Z,10Z,13Z,16Z)/20:3(5Z,8Z,11Z)) (PMID 12235169); TG(14:1(9Z)/22:4(7Z,10Z,13Z,16Z)/22:1(13Z)) (PMID 12235169); TG(14:1(9Z)/22:4(7Z,10Z,13Z,16Z)/24:1(15Z)) (PMID 12235169); TG(14:1(9Z)/22:4(7Z,10Z,13Z,16Z)/18:2(9Z,12Z)) (PMID 12235169); TG(14:1(9Z)/22:4(7Z,10Z,13Z,16Z)/18:3(6Z,9Z,12Z)) (PMID 12235169); TG(14:1(9Z)/22:4(7Z,10Z,13Z,16Z)/20:2n6) (PMID 12235169); TG(14:1(9Z)/22:4(7Z,10Z,13Z,16Z)/20:3n6) (PMID 12235169); TG(14:1(9Z)/22:4(7Z,10Z,13Z,16Z)/20:4(5Z,8Z,11Z,14Z)) (PMID 12235169); TG(14:1(9Z)/22:4(7Z,10Z,13Z,16Z)/22:2(13Z,16Z)) (PMID 12235169); TG(14:1(9Z)/22:4(7Z,10Z,13Z,16Z)/22:4(7Z,10Z,13Z,16Z)) (PMID 12235169); TG(14:1(9Z)/22:4(7Z,10Z,13Z,16Z)/22:5(4Z,7Z,10Z,13Z,16Z)) (PMID 12235169); TG(14:1(9Z)/22:4(7Z,10Z,13Z,16Z)/18:3(9Z,12Z,15Z)) (PMID 12235169); TG(14:1(9Z)/22:4(7Z,10Z,13Z,16Z)/18:4(6Z,9Z,12Z,15Z)) (PMID 12235169); TG(14:1(9Z)/22:4(7Z,10Z,13Z,16Z)/20:4(8Z,11Z,14Z,17Z)) (PMID 12235169); TG(14:1(9Z)/22:4(7Z,10Z,13Z,16Z)/20:5(5Z,8Z,11Z,14Z,17Z)) (PMID 12235169); TG(14:1(9Z)/22:4(7Z,10Z,13Z,16Z)/22:5(7Z,10Z,13Z,16Z,19Z)) (PMID 12235169); TG(14:1(9Z)/22:4(7Z,10Z,13Z,16Z)/22:6(4Z,7Z,10Z,13Z,16Z,19Z)) (PMID 12235169); TG(14:1(9Z)/22:4(7Z,10Z,13Z,16Z)/O-18:0) (PMID 12235169); TG(14:1(9Z)/22:5(4Z,7Z,10Z,13Z,16Z)/14:1(9Z)) (PMID 12235169); TG(14:1(9Z)/22:5(4Z,7Z,10Z,13Z,16Z)/16:1(9Z)) (PMID 12235169); TG(14:1(9Z)/22:5(4Z,7Z,10Z,13Z,16Z)/18:1(11Z)) (PMID 12235169); TG(14:1(9Z)/22:5(4Z,7Z,10Z,13Z,16Z)/18:1(9Z)) (PMID 12235169); TG(14:1(9Z)/22:5(4Z,7Z,10Z,13Z,16Z)/20:1(11Z)) (PMID 12235169); TG(14:1(9Z)/22:5(4Z,7Z,10Z,13Z,16Z)/20:3(5Z,8Z,11Z)) (PMID 12235169); TG(14:1(9Z)/22:5(4Z,7Z,10Z,13Z,16Z)/22:1(13Z)) (PMID 12235169); TG(14:1(9Z)/22:5(4Z,7Z,10Z,13Z,16Z)/24:1(15Z)) (PMID 12235169); TG(14:1(9Z)/22:5(4Z,7Z,10Z,13Z,16Z)/18:2(9Z,12Z)) (PMID 12235169); TG(14:1(9Z)/22:5(4Z,7Z,10Z,13Z,16Z)/18:3(6Z,9Z,12Z)) (PMID 12235169); TG(14:1(9Z)/22:5(4Z,7Z,10Z,13Z,16Z)/20:2n6) (PMID 12235169); TG(14:1(9Z)/22:5(4Z,7Z,10Z,13Z,16Z)/20:3n6) (PMID 12235169); TG(14:1(9Z)/22:5(4Z,7Z,10Z,13Z,16Z)/20:4(5Z,8Z,11Z,14Z)) (PMID 12235169); TG(14:1(9Z)/22:5(4Z,7Z,10Z,13Z,16Z)/22:2(13Z,16Z)) (PMID 12235169); TG(14:1(9Z)/22:5(4Z,7Z,10Z,13Z,16Z)/22:4(7Z,10Z,13Z,16Z)) (PMID 12235169); TG(14:1(9Z)/22:5(4Z,7Z,10Z,13Z,16Z)/22:5(4Z,7Z,10Z,13Z,16Z)) (PMID 12235169); TG(14:1(9Z)/22:5(4Z,7Z,10Z,13Z,16Z)/18:3(9Z,12Z,15Z)) (PMID 12235169); TG(14:1(9Z)/22:5(4Z,7Z,10Z,13Z,16Z)/18:4(6Z,9Z,12Z,15Z)) (PMID 12235169); TG(14:1(9Z)/22:5(4Z,7Z,10Z,13Z,16Z)/20:4(8Z,11Z,14Z,17Z)) (PMID 12235169); TG(14:1(9Z)/22:5(4Z,7Z,10Z,13Z,16Z)/20:5(5Z,8Z,11Z,14Z,17Z)) (PMID 12235169); TG(14:1(9Z)/22:5(4Z,7Z,10Z,13Z,16Z)/22:5(7Z,10Z,13Z,16Z,19Z)) (PMID 12235169); TG(14:1(9Z)/22:5(4Z,7Z,10Z,13Z,16Z)/22:6(4Z,7Z,10Z,13Z,16Z,19Z)) (PMID 12235169); TG(14:1(9Z)/22:5(4Z,7Z,10Z,13Z,16Z)/O-18:0) (PMID 12235169); TG(14:1(9Z)/18:3(9Z,12Z,15Z)/14:1(9Z)) (PMID 12235169); TG(14:1(9Z)/18:3(9Z,12Z,15Z)/16:1(9Z)) (PMID 12235169); TG(14:1(9Z)/18:3(9Z,12Z,15Z)/18:1(11Z)) (PMID 12235169); TG(14:1(9Z)/18:3(9Z,12Z,15Z)/18:1(9Z)) (PMID 12235169); TG(14:1(9Z)/18:3(9Z,12Z,15Z)/20:1(11Z)) (PMID 12235169); TG(14:1(9Z)/18:3(9Z,12Z,15Z)/20:3(5Z,8Z,11Z)) (PMID 12235169); TG(14:1(9Z)/18:3(9Z,12Z,15Z)/22:1(13Z)) (PMID 12235169); TG(14:1(9Z)/18:3(9Z,12Z,15Z)/24:1(15Z)) (PMID 12235169); TG(14:1(9Z)/18:3(9Z,12Z,15Z)/18:2(9Z,12Z)) (PMID 12235169); TG(14:1(9Z)/18:3(9Z,12Z,15Z)/18:3(6Z,9Z,12Z)) (PMID 12235169); TG(14:1(9Z)/18:3(9Z,12Z,15Z)/20:2n6) (PMID 12235169); TG(14:1(9Z)/18:3(9Z,12Z,15Z)/20:3n6) (PMID 12235169); TG(14:1(9Z)/18:3(9Z,12Z,15Z)/20:4(5Z,8Z,11Z,14Z)) (PMID 12235169); TG(14:1(9Z)/18:3(9Z,12Z,15Z)/22:2(13Z,16Z)) (PMID 12235169); TG(14:1(9Z)/18:3(9Z,12Z,15Z)/22:4(7Z,10Z,13Z,16Z)) (PMID 12235169); TG(14:1(9Z)/18:3(9Z,12Z,15Z)/22:5(4Z,7Z,10Z,13Z,16Z)) (PMID 12235169); TG(14:1(9Z)/18:3(9Z,12Z,15Z)/18:3(9Z,12Z,15Z)) (PMID 12235169); TG(14:1(9Z)/18:3(9Z,12Z,15Z)/18:4(6Z,9Z,12Z,15Z)) (PMID 12235169); TG(14:1(9Z)/18:3(9Z,12Z,15Z)/20:4(8Z,11Z,14Z,17Z)) (PMID 12235169); TG(14:1(9Z)/18:3(9Z,12Z,15Z)/20:5(5Z,8Z,11Z,14Z,17Z)) (PMID 12235169); TG(14:1(9Z)/18:3(9Z,12Z,15Z)/22:5(7Z,10Z,13Z,16Z,19Z)) (PMID 12235169); TG(14:1(9Z)/18:3(9Z,12Z,15Z)/22:6(4Z,7Z,10Z,13Z,16Z,19Z)) (PMID 12235169); TG(14:1(9Z)/18:3(9Z,12Z,15Z)/O-18:0) (PMID 12235169); TG(14:1(9Z)/18:4(6Z,9Z,12Z,15Z)/14:1(9Z)) (PMID 12235169); TG(14:1(9Z)/18:4(6Z,9Z,12Z,15Z)/16:1(9Z)) (PMID 12235169); TG(14:1(9Z)/18:4(6Z,9Z,12Z,15Z)/18:1(11Z)) (PMID 12235169); TG(14:1(9Z)/18:4(6Z,9Z,12Z,15Z)/18:1(9Z)) (PMID 12235169); TG(14:1(9Z)/18:4(6Z,9Z,12Z,15Z)/20:1(11Z)) (PMID 12235169); TG(14:1(9Z)/18:4(6Z,9Z,12Z,15Z)/20:3(5Z,8Z,11Z)) (PMID 12235169); TG(14:1(9Z)/18:4(6Z,9Z,12Z,15Z)/22:1(13Z)) (PMID 12235169); TG(14:1(9Z)/18:4(6Z,9Z,12Z,15Z)/24:1(15Z)) (PMID 12235169); TG(14:1(9Z)/18:4(6Z,9Z,12Z,15Z)/18:2(9Z,12Z)) (PMID 12235169); TG(14:1(9Z)/18:4(6Z,9Z,12Z,15Z)/18:3(6Z,9Z,12Z)) (PMID 12235169); TG(14:1(9Z)/18:4(6Z,9Z,12Z,15Z)/20:2n6) (PMID 12235169); TG(14:1(9Z)/18:4(6Z,9Z,12Z,15Z)/20:3n6) (PMID 12235169); TG(14:1(9Z)/18:4(6Z,9Z,12Z,15Z)/20:4(5Z,8Z,11Z,14Z)) (PMID 12235169); TG(14:1(9Z)/18:4(6Z,9Z,12Z,15Z)/22:2(13Z,16Z)) (PMID 12235169); TG(14:1(9Z)/18:4(6Z,9Z,12Z,15Z)/22:4(7Z,10Z,13Z,16Z)) (PMID 12235169); TG(14:1(9Z)/18:4(6Z,9Z,12Z,15Z)/22:5(4Z,7Z,10Z,13Z,16Z)) (PMID 12235169); TG(14:1(9Z)/18:4(6Z,9Z,12Z,15Z)/18:3(9Z,12Z,15Z)) (PMID 12235169); TG(14:1(9Z)/18:4(6Z,9Z,12Z,15Z)/18:4(6Z,9Z,12Z,15Z)) (PMID 12235169); TG(14:1(9Z)/18:4(6Z,9Z,12Z,15Z)/20:4(8Z,11Z,14Z,17Z)) (PMID 12235169); TG(14:1(9Z)/18:4(6Z,9Z,12Z,15Z)/20:5(5Z,8Z,11Z,14Z,17Z)) (PMID 12235169); TG(14:1(9Z)/18:4(6Z,9Z,12Z,15Z)/22:5(7Z,10Z,13Z,16Z,19Z)) (PMID 12235169); TG(14:1(9Z)/18:4(6Z,9Z,12Z,15Z)/22:6(4Z,7Z,10Z,13Z,16Z,19Z)) (PMID 12235169); TG(14:1(9Z)/18:4(6Z,9Z,12Z,15Z)/O-18:0) (PMID 12235169); TG(14:1(9Z)/20:4(8Z,11Z,14Z,17Z)/14:1(9Z)) (PMID 12235169); TG(14:1(9Z)/20:4(8Z,11Z,14Z,17Z)/16:1(9Z)) (PMID 12235169); TG(14:1(9Z)/20:4(8Z,11Z,14Z,17Z)/18:1(11Z)) (PMID 12235169); TG(14:1(9Z)/20:4(8Z,11Z,14Z,17Z)/18:1(9Z)) (PMID 12235169); TG(14:1(9Z)/20:4(8Z,11Z,14Z,17Z)/20:1(11Z)) (PMID 12235169); TG(14:1(9Z)/20:4(8Z,11Z,14Z,17Z)/20:3(5Z,8Z,11Z)) (PMID 12235169); TG(14:1(9Z)/20:4(8Z,11Z,14Z,17Z)/22:1(13Z)) (PMID 12235169); TG(14:1(9Z)/20:4(8Z,11Z,14Z,17Z)/24:1(15Z)) (PMID 12235169); TG(14:1(9Z)/20:4(8Z,11Z,14Z,17Z)/18:2(9Z,12Z)) (PMID 12235169); TG(14:1(9Z)/20:4(8Z,11Z,14Z,17Z)/18:3(6Z,9Z,12Z)) (PMID 12235169); TG(14:1(9Z)/20:4(8Z,11Z,14Z,17Z)/20:2n6) (PMID 12235169); TG(14:1(9Z)/20:4(8Z,11Z,14Z,17Z)/20:3n6) (PMID 12235169); TG(14:1(9Z)/20:4(8Z,11Z,14Z,17Z)/20:4(5Z,8Z,11Z,14Z)) (PMID 12235169); TG(14:1(9Z)/20:4(8Z,11Z,14Z,17Z)/22:2(13Z,16Z)) (PMID 12235169); TG(14:1(9Z)/20:4(8Z,11Z,14Z,17Z)/22:4(7Z,10Z,13Z,16Z)) (PMID 12235169); TG(14:1(9Z)/20:4(8Z,11Z,14Z,17Z)/22:5(4Z,7Z,10Z,13Z,16Z)) (PMID 12235169); TG(14:1(9Z)/20:4(8Z,11Z,14Z,17Z)/18:3(9Z,12Z,15Z)) (PMID 12235169); TG(14:1(9Z)/20:4(8Z,11Z,14Z,17Z)/18:4(6Z,9Z,12Z,15Z)) (PMID 12235169); TG(14:1(9Z)/20:4(8Z,11Z,14Z,17Z)/20:4(8Z,11Z,14Z,17Z)) (PMID 12235169); TG(14:1(9Z)/20:4(8Z,11Z,14Z,17Z)/20:5(5Z,8Z,11Z,14Z,17Z)) (PMID 12235169); TG(14:1(9Z)/20:4(8Z,11Z,14Z,17Z)/22:5(7Z,10Z,13Z,16Z,19Z)) (PMID 12235169); TG(14:1(9Z)/20:4(8Z,11Z,14Z,17Z)/22:6(4Z,7Z,10Z,13Z,16Z,19Z)) (PMID 12235169); TG(14:1(9Z)/20:4(8Z,11Z,14Z,17Z)/O-18:0) (PMID 12235169); TG(14:1(9Z)/20:5(5Z,8Z,11Z,14Z,17Z)/14:1(9Z)) (PMID 12235169); TG(14:1(9Z)/20:5(5Z,8Z,11Z,14Z,17Z)/16:1(9Z)) (PMID 12235169); TG(14:1(9Z)/20:5(5Z,8Z,11Z,14Z,17Z)/18:1(11Z)) (PMID 12235169); TG(14:1(9Z)/20:5(5Z,8Z,11Z,14Z,17Z)/18:1(9Z)) (PMID 12235169); TG(14:1(9Z)/20:5(5Z,8Z,11Z,14Z,17Z)/20:1(11Z)) (PMID 12235169); TG(14:1(9Z)/20:5(5Z,8Z,11Z,14Z,17Z)/20:3(5Z,8Z,11Z)) (PMID 12235169); TG(14:1(9Z)/20:5(5Z,8Z,11Z,14Z,17Z)/22:1(13Z)) (PMID 12235169); TG(14:1(9Z)/20:5(5Z,8Z,11Z,14Z,17Z)/24:1(15Z)) (PMID 12235169); TG(14:1(9Z)/20:5(5Z,8Z,11Z,14Z,17Z)/18:2(9Z,12Z)) (PMID 12235169); TG(14:1(9Z)/20:5(5Z,8Z,11Z,14Z,17Z)/18:3(6Z,9Z,12Z)) (PMID 12235169); TG(14:1(9Z)/20:5(5Z,8Z,11Z,14Z,17Z)/20:2n6) (PMID 12235169); TG(14:1(9Z)/20:5(5Z,8Z,11Z,14Z,17Z)/20:3n6) (PMID 12235169); TG(14:1(9Z)/20:5(5Z,8Z,11Z,14Z,17Z)/20:4(5Z,8Z,11Z,14Z)) (PMID 12235169); TG(14:1(9Z)/20:5(5Z,8Z,11Z,14Z,17Z)/22:2(13Z,16Z)) (PMID 12235169); TG(14:1(9Z)/20:5(5Z,8Z,11Z,14Z,17Z)/22:4(7Z,10Z,13Z,16Z)) (PMID 12235169); TG(14:1(9Z)/20:5(5Z,8Z,11Z,14Z,17Z)/22:5(4Z,7Z,10Z,13Z,16Z)) (PMID 12235169); TG(14:1(9Z)/20:5(5Z,8Z,11Z,14Z,17Z)/18:3(9Z,12Z,15Z)) (PMID 12235169); TG(14:1(9Z)/20:5(5Z,8Z,11Z,14Z,17Z)/18:4(6Z,9Z,12Z,15Z)) (PMID 12235169); TG(14:1(9Z)/20:5(5Z,8Z,11Z,14Z,17Z)/20:4(8Z,11Z,14Z,17Z)) (PMID 12235169); TG(14:1(9Z)/20:5(5Z,8Z,11Z,14Z,17Z)/20:5(5Z,8Z,11Z,14Z,17Z)) (PMID 12235169); TG(14:1(9Z)/20:5(5Z,8Z,11Z,14Z,17Z)/22:5(7Z,10Z,13Z,16Z,19Z)) (PMID 12235169); TG(14:1(9Z)/20:5(5Z,8Z,11Z,14Z,17Z)/22:6(4Z,7Z,10Z,13Z,16Z,19Z)) (PMID 12235169); TG(14:1(9Z)/20:5(5Z,8Z,11Z,14Z,17Z)/O-18:0) (PMID 12235169); TG(14:1(9Z)/22:5(7Z,10Z,13Z,16Z,19Z)/14:1(9Z)) (PMID 12235169); TG(14:1(9Z)/22:5(7Z,10Z,13Z,16Z,19Z)/16:1(9Z)) (PMID 12235169); TG(14:1(9Z)/22:5(7Z,10Z,13Z,16Z,19Z)/18:1(11Z)) (PMID 12235169); TG(14:1(9Z)/22:5(7Z,10Z,13Z,16Z,19Z)/18:1(9Z)) (PMID 12235169); TG(14:1(9Z)/22:5(7Z,10Z,13Z,16Z,19Z)/20:1(11Z)) (PMID 12235169); TG(14:1(9Z)/22:5(7Z,10Z,13Z,16Z,19Z)/20:3(5Z,8Z,11Z)) (PMID 12235169); TG(14:1(9Z)/22:5(7Z,10Z,13Z,16Z,19Z)/22:1(13Z)) (PMID 12235169); TG(14:1(9Z)/22:5(7Z,10Z,13Z,16Z,19Z)/24:1(15Z)) (PMID 12235169); TG(14:1(9Z)/22:5(7Z,10Z,13Z,16Z,19Z)/18:2(9Z,12Z)) (PMID 12235169); TG(14:1(9Z)/22:5(7Z,10Z,13Z,16Z,19Z)/18:3(6Z,9Z,12Z)) (PMID 12235169); TG(14:1(9Z)/22:5(7Z,10Z,13Z,16Z,19Z)/20:2n6) (PMID 12235169); TG(14:1(9Z)/22:5(7Z,10Z,13Z,16Z,19Z)/20:3n6) (PMID 12235169); TG(14:1(9Z)/22:5(7Z,10Z,13Z,16Z,19Z)/20:4(5Z,8Z,11Z,14Z)) (PMID 12235169); TG(14:1(9Z)/22:5(7Z,10Z,13Z,16Z,19Z)/22:2(13Z,16Z)) (PMID 12235169); TG(14:1(9Z)/22:5(7Z,10Z,13Z,16Z,19Z)/22:4(7Z,10Z,13Z,16Z)) (PMID 12235169); TG(14:1(9Z)/22:5(7Z,10Z,13Z,16Z,19Z)/22:5(4Z,7Z,10Z,13Z,16Z)) (PMID 12235169); TG(14:1(9Z)/22:5(7Z,10Z,13Z,16Z,19Z)/18:3(9Z,12Z,15Z)) (PMID 12235169); TG(14:1(9Z)/22:5(7Z,10Z,13Z,16Z,19Z)/18:4(6Z,9Z,12Z,15Z)) (PMID 12235169); TG(14:1(9Z)/22:5(7Z,10Z,13Z,16Z,19Z)/20:4(8Z,11Z,14Z,17Z)) (PMID 12235169); TG(14:1(9Z)/22:5(7Z,10Z,13Z,16Z,19Z)/20:5(5Z,8Z,11Z,14Z,17Z)) (PMID 12235169); TG(14:1(9Z)/22:5(7Z,10Z,13Z,16Z,19Z)/22:5(7Z,10Z,13Z,16Z,19Z)) (PMID 12235169); TG(14:1(9Z)/22:5(7Z,10Z,13Z,16Z,19Z)/22:6(4Z,7Z,10Z,13Z,16Z,19Z)) (PMID 12235169); TG(14:1(9Z)/22:5(7Z,10Z,13Z,16Z,19Z)/O-18:0) (PMID 12235169); TG(14:1(9Z)/22:6(4Z,7Z,10Z,13Z,16Z,19Z)/14:1(9Z)) (PMID 12235169); TG(14:1(9Z)/22:6(4Z,7Z,10Z,13Z,16Z,19Z)/16:1(9Z)) (PMID 12235169); TG(14:1(9Z)/22:6(4Z,7Z,10Z,13Z,16Z,19Z)/18:1(11Z)) (PMID 12235169); TG(14:1(9Z)/22:6(4Z,7Z,10Z,13Z,16Z,19Z)/18:1(9Z)) (PMID 12235169); TG(14:1(9Z)/22:6(4Z,7Z,10Z,13Z,16Z,19Z)/20:1(11Z)) (PMID 12235169); TG(14:1(9Z)/22:6(4Z,7Z,10Z,13Z,16Z,19Z)/20:3(5Z,8Z,11Z)) (PMID 12235169); TG(14:1(9Z)/22:6(4Z,7Z,10Z,13Z,16Z,19Z)/22:1(13Z)) (PMID 12235169); TG(14:1(9Z)/22:6(4Z,7Z,10Z,13Z,16Z,19Z)/24:1(15Z)) (PMID 12235169); TG(14:1(9Z)/22:6(4Z,7Z,10Z,13Z,16Z,19Z)/18:2(9Z,12Z)) (PMID 12235169); TG(14:1(9Z)/22:6(4Z,7Z,10Z,13Z,16Z,19Z)/18:3(6Z,9Z,12Z)) (PMID 12235169); TG(14:1(9Z)/22:6(4Z,7Z,10Z,13Z,16Z,19Z)/20:2n6) (PMID 12235169); TG(14:1(9Z)/22:6(4Z,7Z,10Z,13Z,16Z,19Z)/20:3n6) (PMID 12235169); TG(14:1(9Z)/22:6(4Z,7Z,10Z,13Z,16Z,19Z)/20:4(5Z,8Z,11Z,14Z)) (PMID 12235169); TG(14:1(9Z)/22:6(4Z,7Z,10Z,13Z,16Z,19Z)/22:2(13Z,16Z)) (PMID 12235169); TG(14:1(9Z)/22:6(4Z,7Z,10Z,13Z,16Z,19Z)/22:4(7Z,10Z,13Z,16Z)) (PMID 12235169); TG(14:1(9Z)/22:6(4Z,7Z,10Z,13Z,16Z,19Z)/22:5(4Z,7Z,10Z,13Z,16Z)) (PMID 12235169); TG(14:1(9Z)/22:6(4Z,7Z,10Z,13Z,16Z,19Z)/18:3(9Z,12Z,15Z)) (PMID 12235169); TG(14:1(9Z)/22:6(4Z,7Z,10Z,13Z,16Z,19Z)/18:4(6Z,9Z,12Z,15Z)) (PMID 12235169); TG(14:1(9Z)/22:6(4Z,7Z,10Z,13Z,16Z,19Z)/20:4(8Z,11Z,14Z,17Z)) (PMID 12235169); TG(14:1(9Z)/22:6(4Z,7Z,10Z,13Z,16Z,19Z)/20:5(5Z,8Z,11Z,14Z,17Z)) (PMID 12235169); TG(14:1(9Z)/22:6(4Z,7Z,10Z,13Z,16Z,19Z)/22:5(7Z,10Z,13Z,16Z,19Z)) (PMID 12235169); TG(14:1(9Z)/22:6(4Z,7Z,10Z,13Z,16Z,19Z)/22:6(4Z,7Z,10Z,13Z,16Z,19Z)) (PMID 12235169); TG(14:1(9Z)/22:6(4Z,7Z,10Z,13Z,16Z,19Z)/O-18:0) (PMID 12235169); TG(14:1(9Z)/O-18:0/14:1(9Z)) (PMID 12235169); TG(14:1(9Z)/O-18:0/16:1(9Z)) (PMID 12235169); TG(14:1(9Z)/O-18:0/18:1(11Z)) (PMID 12235169); TG(14:1(9Z)/O-18:0/18:1(9Z)) (PMID 12235169); TG(14:1(9Z)/O-18:0/20:1(11Z)) (PMID 12235169); TG(14:1(9Z)/O-18:0/20:3(5Z,8Z,11Z)) (PMID 12235169); TG(14:1(9Z)/O-18:0/22:1(13Z)) (PMID 12235169); TG(14:1(9Z)/O-18:0/24:1(15Z)) (PMID 12235169); TG(14:1(9Z)/O-18:0/18:2(9Z,12Z)) (PMID 12235169); TG(14:1(9Z)/O-18:0/18:3(6Z,9Z,12Z)) (PMID 12235169); TG(14:1(9Z)/O-18:0/20:2n6) (PMID 12235169); TG(14:1(9Z)/O-18:0/20:3n6) (PMID 12235169); TG(14:1(9Z)/O-18:0/20:4(5Z,8Z,11Z,14Z)) (PMID 12235169); TG(14:1(9Z)/O-18:0/22:2(13Z,16Z)) (PMID 12235169); TG(14:1(9Z)/O-18:0/22:4(7Z,10Z,13Z,16Z)) (PMID 12235169); TG(14:1(9Z)/O-18:0/22:5(4Z,7Z,10Z,13Z,16Z)) (PMID 12235169); TG(14:1(9Z)/O-18:0/18:3(9Z,12Z,15Z)) (PMID 12235169); TG(14:1(9Z)/O-18:0/18:4(6Z,9Z,12Z,15Z)) (PMID 12235169); TG(14:1(9Z)/O-18:0/20:4(8Z,11Z,14Z,17Z)) (PMID 12235169); TG(14:1(9Z)/O-18:0/20:5(5Z,8Z,11Z,14Z,17Z)) (PMID 12235169); TG(14:1(9Z)/O-18:0/22:5(7Z,10Z,13Z,16Z,19Z)) (PMID 12235169); TG(14:1(9Z)/O-18:0/22:6(4Z,7Z,10Z,13Z,16Z,19Z)) (PMID 12235169); TG(16:1(9Z)/14:0/20:1(11Z)) (PMID 12235169); TG(16:1(9Z)/14:0/20:3(5Z,8Z,11Z)) (PMID 12235169); TG(16:1(9Z)/14:0/22:1(13Z)) (PMID 12235169); TG(16:1(9Z)/14:0/24:1(15Z)) (PMID 12235169); TG(16:1(9Z)/14:0/18:3(6Z,9Z,12Z)) (PMID 12235169); TG(16:1(9Z)/14:0/20:2n6) (PMID 12235169); TG(16:1(9Z)/14:0/20:3n6) (PMID 12235169); TG(16:1(9Z)/14:0/20:4(5Z,8Z,11Z,14Z)) (PMID 12235169); TG(16:1(9Z)/14:0/22:2(13Z,16Z)) (PMID 12235169); TG(16:1(9Z)/14:0/22:4(7Z,10Z,13Z,16Z)) (PMID 12235169); TG(16:1(9Z)/14:0/22:5(4Z,7Z,10Z,13Z,16Z)) (PMID 12235169); TG(16:1(9Z)/14:0/18:3(9Z,12Z,15Z)) (PMID 12235169); TG(16:1(9Z)/14:0/18:4(6Z,9Z,12Z,15Z)) (PMID 12235169); TG(16:1(9Z)/14:0/20:4(8Z,11Z,14Z,17Z)) (PMID 12235169); TG(16:1(9Z)/14:0/20:5(5Z,8Z,11Z,14Z,17Z)) (PMID 12235169); TG(16:1(9Z)/14:0/22:5(7Z,10Z,13Z,16Z,19Z)) (PMID 12235169); TG(16:1(9Z)/14:0/22:6(4Z,7Z,10Z,13Z,16Z,19Z)) (PMID 12235169)

Protein: Long-chain fatty acid transport protein 1 (gene SLC27A1, UniProt Q6PCB7, HMDBP03176, locus 19p13.11); also called FATP-1, Fatty acid transport protein 1, Solute carrier family 27 member 1 (part 15 of 38)